Thiamine metabolism in Anaerostipes hadrus 2 (metagenomic species pangenome msp_0554)
Subsystem of Gut microbiome atlas model msp_0554, a genome-scale metabolic model of Anaerostipes hadrus 2 (metagenomic species pangenome msp_0554). It holds 10 reactions.
The model file names no subsystems; reactions are grouped by the subsystem or pathway that their identifiers have in BiGG, VMH, KEGG or MetaCyc, so a group may be only a fragment of its pathway.

reaction | equation | compartment | EC | gene rule | PMID
ATP:4-amino-5-hydroxymethyl-2-methylpyrimidine 5-phosphotransferase | ATP + Toxopyrimidine => ADP + 4-Amino-5-phosphomethyl-2-methylpyrimidine | cytosol | 2.7.1.49 | - | -
ATP:4-amino-2-methyl-5-phosphomethylpyrimidine phosphotransferase | ATP + 4-Amino-5-phosphomethyl-2-methylpyrimidine <=> ADP + 4-Amino-2-methyl-5-diphosphomethylpyrimidine | cytosol | 2.7.4.7 | - | -
2-Methyl-4-amino-5-hydroxymethylpyrimidine-diphosphate:4-methyl-5- | H+ + 4-Methyl-5--2-phosphoethyl-thiazole + 4-Amino-2-methyl-5-diphosphomethylpyrimidine <=> PPi + Thiamine phosphate | cytosol | 2.5.1.3 | - | -
thiamin phosphatase, extracellular | H2O + Thiamine phosphate => Phosphate + H+ + Thiamin | cytosol | 3.1.3.-, 3.1.3.2 | - | -
ATP:thiamin pyrophosphotransferase | ATP + Thiamin => AMP + TPP | cytosol | 2.7.6.2 | - | -
Thiamin diphosphate phosphohydrolase | H2O + TPP => Phosphate + H+ + Thiamine phosphate | cytosol | 3.6.1.15 | - | -
ATP:thiamin pyrophosphotransferase | ATP + TPP <=> ADP + Thiamin triphosphate | cytosol | 2.7.4.15, 2.7.6.2 | - | -
ATP:4-methyl-5-(2-hydroxyethyl)-thiazole 2-phosphotransferase | ATP + 4-Methyl-5--2-hydroxyethyl-thiazole => ADP + 4-Methyl-5--2-phosphoethyl-thiazole | cytosol | 2.7.1.50 | - | -
1-Deoxy-D-xylulose-5-phosphate pyruvate-lyase (carboxylating) | Pyruvate + H+ + Glyceraldehyde3-phosphate => CO2 + 1-deoxy-D-xylulose5-phosphate | cytosol | 2.2.1.7 | - | -
L-cysteine:[ThiI] sulfurtransferase | L-Cysteine + C15811 <=> L-Alanine + C15812 | cytosol | 2.8.1.7 | - | -